GCA_003315195.1 (dienerlab/2026_strain_course): incomplete reductive TCA cycle
Organism: an organism or community that the file does not name
13 reactions and 7 genes.

1. (S)-malate:NAD+ oxidoreductase, EC 1.1.1.37
   NAD + L-Malate <=> H+ + NADH + Oxaloacetate  (cytosol)
   Genes: QNRV01000007_1_68

2. Pyruvate:carbon-dioxide ligase (ADP-forming), EC 6.4.1.1
   ATP + Pyruvate + H2CO3 => Phosphate + H+ + ADP + Oxaloacetate  (cytosol)
   Genes: QNRV01000007_1_8

3. (S)-malate hydro-lyase (fumarate-forming), EC 4.2.1.2
   L-Malate <=> H2O + Fumarate  (cytosol)
   Genes: QNRV01000001_1_209 or QNRV01000004_1_26 or QNRV01000033_1_6

4. fumarate reductase, EC 1.3.5.1
   Fumarate + Menaquinol 8 => Succinate + Menaquinone 8  (cytosol)
   Genes: QNRV01000004_1_27 or QNRV01000004_1_28

5. Succinate:CoA ligase (ADP-forming), EC 6.2.1.5
   ATP + CoA + Succinate <=> Phosphate + ADP + Succinyl-CoA  (cytosol)

6. fumarate reductase complex (i.e. FRD, involved in anaerobic respiration, repressed in aerobic respiration), EC 1.3.5.1
   Succinate + Ubiquinone-8 => Fumarate + Ubiquinol-8  (cytosol)
   Genes: QNRV01000004_1_27 or QNRV01000004_1_28

7. fumarate reductase, EC 1.3.5.1
   Fumarate + 2-Demethylmenaquinol 8 => Succinate + 2-Demethylmenaquinone 8  (cytosol)
   Genes: QNRV01000004_1_27 or QNRV01000004_1_28

8. Succinic dehydrogenase, EC 1.3.5.1
   Succinate + Ubiquinone-6 => Fumarate + Ubiquinol-6  (cytosol)
   Genes: QNRV01000004_1_27 or QNRV01000004_1_28

9. fumarate reductase, EC 1.3.5.1
   Fumarate + Menaquinol6 => Succinate + Menaquinone6  (cytosol)
   Genes: QNRV01000004_1_27 or QNRV01000004_1_28

10. succinate dehydrogenase (menaquinol 7:0 proton), EC 1.3.5.1
   Fumarate [cytosol] + mql7 [extracellular space] <=> Succinate [cytosol] + Menaquinone 7 [extracellular space]
   Genes: QNRV01000004_1_27 or QNRV01000004_1_28

11. succinate dehydrogenase (methylmenaquinol 7: 0proton), EC 1.3.5.1
   Fumarate [cytosol] + methymenaquinol 7 [extracellular space] => Succinate [cytosol] + methylmenaquinone 7 [extracellular space]
   Genes: QNRV01000004_1_27 or QNRV01000004_1_28

12. Itaconate:CoA ligase (ADP-forming), EC 6.2.1.5
   H+ + ATP + CoA + Itaconate <=> Phosphate + ADP + Itaconyl-CoA  (cytosol)

13. 3-(3,5-Diiodo-4-hydroxyphenyl)lactate:NAD+ oxidoreductase, EC 1.1.1.37
   NAD + 3-(3,5-Diiodo-4-hydroxyphenyl)lactate <=> H+ + NADH + 3,5-Diiodo-4-hydroxyphenylpyruvate  (cytosol)
   Genes: QNRV01000007_1_68

Genes: QNRV01000007_1_68, QNRV01000007_1_8, QNRV01000001_1_209, QNRV01000004_1_26, QNRV01000033_1_6, QNRV01000004_1_27, QNRV01000004_1_28